One subsystem of Bacillus_anthracis_str._'Ames_Ancestor'_SEED_model (yw595/SEED), a genome-scale metabolic model of Bacillus anthracis str. 'Ames Ancestor': 6 reactions and 5 genes.

- Methylisocitrate <=> H2O + cis-2-Methylaconitate in the cytosol. (2S,3R)-3-Hydroxybutane-1,2,3-tricarboxylate hydro-lyase (EC 4.2.1.99), encoded by peg.3674.
- 2-Methylcitrate <=> H2O + cis-2-Methylaconitate in the cytosol. 2-Hydroxybutane-1,2,3-tricarboxylate hydro-lyase (EC 4.2.1.79), encoded by peg.2467.
- PPi + Propionyladenylate => ATP + H+ + Propionate in the cytosol. Propanoate:CoA ligase (AMP-forming) (EC 6.2.1.1), encoded by peg.4847.
- Methylisocitrate <=> Pyruvate + Succinate in the cytosol. (2S,3R)-3-Hydroxybutane-1,2,3-tricarboxylate pyruvate-lyase (EC 4.1.3.30), encoded by peg.2468.
- CoA + Propionyladenylate => AMP + Propionyl-CoA in the cytosol. Propinol adenylate:CoA ligase (AMP-forming) (EC 6.2.1.1), encoded by peg.4847.
- H2O + Oxaloacetate + Propionyl-CoA => CoA + H+ + 2-Methylcitrate in the cytosol. 2-Methylcitrate oxaloacetate-lyase (EC 4.1.3.31), encoded by peg.2466.

Subsystem: Methylcitrate cycle